One subsystem of blankName (bioengtaltech/eciYali5-GEM), a genome-scale metabolic model of Yarrowia lipolytica CLIB122: 6 reactions.

1. H+ transport, mitochondrion-mitochondrial membrane
   H+_p+1 [mitochondrion] <-> H+_p+1 [mitochondrial membrane]

2. glycerol 3-phosphate transport, mitochondrion-mitochondrial membrane
   glycerol 3-phosphate [mitochondrion] <-> glycerol 3-phosphate [mitochondrial membrane]

3. CMP transport, mitochondrion-mitochondrial membrane
   CMP [mitochondrion] <-> CMP [mitochondrial membrane]

4. CTP transport, mitochondrion-mitochondrial membrane
   CTP [mitochondrion] <-> CTP [mitochondrial membrane]

5. phosphate transport, mitochondrion-mitochondrial membrane
   phosphate [mitochondrion] <-> phosphate [mitochondrial membrane]

6. diphosphate transport, mitochondrion-mitochondrial membrane
   diphosphate [mitochondrion] <-> diphosphate [mitochondrial membrane]

Subsystem: Transport, mitochondrion to mitochondrial membrane